Glycerolipid metabolism in an organism or community that the file does not name
Subsystem of bin53.mdl (vicru93/Community-scale-metabolic-modelling-in-AD), a genome-scale metabolic model of an organism or community that the file does not name. It holds 4 reactions and 8 genes.
The model file names no subsystems; reactions are grouped by the subsystem or pathway that their identifiers have in BiGG, VMH, KEGG or MetaCyc, so a group may be only a fragment of its pathway.

reaction | equation | compartment | EC | gene rule | PMID
rxn00762_c0: glycerol:NAD+ 2-oxidoreductase | NAD + Glycerol <=> NADH + H+ + Glycerone | cytosol | 1.1.1.6 | bin53.fa_assembly.RAST.CDS.1579 and bin53.fa_assembly.RAST.CDS.1579_mRNA | -
rxn00744_c0: ATP:glycerone phosphotransferase | ATP + Glycerone => ADP + H+ + Glycerone-phosphate | cytosol | 2.7.1.29 | bin53.fa_assembly.RAST.CDS.985 or bin53.fa_assembly.RAST.CDS.986 | -
rxn00615_c0: ATP:glycerol 3-phosphotransferase | ATP + Glycerol => ADP + H+ + Glycerol-3-phosphate | cytosol | 2.7.1.30 | bin53.fa_assembly.RAST.CDS.175_mRNA and bin53.fa_assembly.RAST.CDS.175 | -
rxn01286_c0: D-Glyceraldehyde:NAD+ oxidoreductase | H2O + NAD + D-Glyceraldehyde => NADH + 2 H+ + Glycerate | cytosol | 1.2.1.3 | bin53.fa_assembly.RAST.CDS.912 and bin53.fa_assembly.RAST.CDS.912_mRNA | -

Genes: bin53.fa_assembly.RAST.CDS.1579, bin53.fa_assembly.RAST.CDS.1579_mRNA, bin53.fa_assembly.RAST.CDS.175_mRNA, bin53.fa_assembly.RAST.CDS.175, bin53.fa_assembly.RAST.CDS.985, bin53.fa_assembly.RAST.CDS.986, bin53.fa_assembly.RAST.CDS.912, bin53.fa_assembly.RAST.CDS.912_mRNA